Leptolyngbya_sp.O-77 (paromita98/RECONSTRUCTION-OF-GENOME-SCALE-METABOLIC-MODEL): L-lysine degradation X
Organism: an organism or community that the file does not name
7 reactions and 11 genes.

reaction | equation | compartment | EC | gene rule | PMID
rxn00653_c0: 3-aminopropanal:NAD+ oxidoreductase | 2 H+ + NADH + beta-Alanine <-> H2O + NAD + 3-Aminopropanal | cytosol | 1.2.1.5 | NZ_AP017367_1_1610147_1608759 or NZ_AP017367_1_2937653_2939086 or NZ_AP017367_1_3377051_3378466 or NZ_AP017367_1_3406301_3404772 or NZ_AP017367_1_834844_833453 | -
rxn00856_c0: putrescine:2-oxoglutarate aminotransferase | 2-Oxoglutarate + Putrescine -> L-Glutamate + 4-Aminobutanal | cytosol | 2.6.1.82 | NZ_AP017367_1_4855009_4853891 | -
rxn01631_c0: 5-Aminopentanoate:2-oxoglutarate aminotransferase | 2-Oxoglutarate + 5-Aminopentanoate <-> L-Glutamate + 5-Oxopentanoate | cytosol | 2.6.1.48 | NZ_AP017367_1_4855117_4853894 | -
rxn01729_c0: glutarate-semialdehyde:NAD+ oxidoreductase | H2O + NAD + 5-Oxopentanoate <-> 2 H+ + NADH + Glutarate | cytosol | 1.2.1.20 | NZ_AP017367_1_1610147_1608759 or NZ_AP017367_1_2937659_2939098 or NZ_AP017367_1_3377045_3378466 or NZ_AP017367_1_3406301_3404772 or NZ_AP017367_1_834856_833459 | -
rxn01851_c0: 4-aminobutanal:NAD+ 1-oxidoreductase | H2O + NAD + 4-Aminobutanal -> 2 H+ + NADH + GABA | cytosol | 1.2.1.19, 1.5.1.35 | NZ_AP017367_1_1610147_1608759 or NZ_AP017367_1_2937653_2939086 or NZ_AP017367_1_3377048_3378463 or NZ_AP017367_1_3406301_3404772 or NZ_AP017367_1_834844_833453 | -
rxn05118_c0: rxn05118 | 4-Aminobutanal <-> H2O + 1-Pyrroline | cytosol | 2.6.1.82 | NZ_AP017367_1_4855009_4853891 | -
rxn13788_c0: 1-pyrroline dehydrogenase | 2 H2O + NAD + 1-Pyrroline -> 2 H+ + NADH + GABA | cytosol | 1.2.1.19, 1.5.1.35 | NZ_AP017367_1_3377045_3378466 or NZ_AP017367_1_834844_833453 | -